Dielma_fastidiosa_AF31 (FreilichLab/Supplementary_methanogenesis), a genome-scale metabolic model of Dielma fastidiosa: subsystems with one or two reactions
The model file names no subsystems; reactions are grouped by the subsystem or pathway that their identifiers have in BiGG, VMH, KEGG or MetaCyc, so a group may be only a fragment of its pathway.

1. CTP:3-deoxy-D-manno-octulosonate cytidylyltransferase, EC 2.7.7.38
   KDO + CTP => CMP-KDO + PPi  (cytosol_0)
   Genes: fig_6666666_901742_peg_201
Subsystem: Lipopolysaccharide biosynthesis

1. ATP:Sedoheptulose 7-phosphate 1-phosphotransferase, EC 2.7.1.11
   ATP + Sedoheptulose7-phosphate <=> Sedoheptulose 1,7-bisphosphate + ADP  (cytosol_0)
   Genes: fig_6666666_901742_peg_251
Subsystem: sedoheptulose bisphosphate bypass

1. Isochorismate pyruvate-hydrolase, EC 3.3.2.1
   H2O + Isochorismate => Pyruvate + 2,3-Dihydroxy-2,3-dihydrobenzoate  (cytosol_0)
   Genes: fig_6666666_901742_peg_1668
Subsystem: Biosynthesis of siderophore group nonribosomal peptides

1. O acetyl L homoserine methanethiol 3 amino 3 carboxypropyltransferase, EC 2.5.1.49, 4.2.99.10
   MTTL + O-Acetyl-L-homoserine => H+ + Acetate + L-Methionine  (cytosol_0)
Subsystem: S-methyl-5-thio-alpha-D-ribose 1-phosphate degradation II

1. Acetyl-CoA:acetyl-CoA C-acetyltransferase, EC 2.3.1.9
   2 Acetyl-CoA => CoA + Acetoacetyl-CoA  (cytosol_0)
2. primary_alcohol:NAD+ oxidoreductase, EC 1.1.1.1, 1.1.1.71
   NAD + 1-Alcohol <=> H+ + NADH + RCHO  (cytosol_0)
   Genes: fig_6666666_901742_peg_2527 or fig_6666666_901742_peg_1521 or fig_6666666_901742_peg_1830 or fig_6666666_901742_peg_2420 or fig_6666666_901742_peg_959
Subsystem: Fatty Acid Degradation

1. violaxanthin neoxanthin isomerase epoxide opening, EC 5.3.99.9
   9'-cis-Neoxanthin <=> 9-cis-Violaxanthin  (cytosol_0)
   Genes: fig_6666666_901742_peg_1263
2. violaxanthin-neoxanthin isomerase (epoxide-opening), EC 5.3.99.9
   Violaxanthin <=> Neoxanthin  (cytosol_0)
   Genes: fig_6666666_901742_peg_1263
Subsystem: Carotenoid biosynthesis

1. N2 D 1 carboxylethyl L lysine NADP plus oxidoreductase L lysine forming, EC 1.5.1.16
   NADP + H2O + Lysopine <=> L-Lysine + H+ + Pyruvate + NADPH  (cytosol_0)
   Genes: fig_6666666_901742_peg_2210
2. 6-Amino-2-oxohexanoate cyclation
   2-Oxo-6-aminocaproate => H+ + H2O + delta1-Piperideine-2-carboxylate  (cytosol_0)
Subsystem: Lysine degradation

1. 4-Hydroxybenzaldehyde:NADP+ oxidoreductase, EC 1.2.1.7
   NADP + H2O + p-Hydroxybenzaldehyde => 2 H+ + NADPH + 4-Hydroxybenzoate  (cytosol_0)
Subsystem: Toluene degradation

1. (Z)-phenylacetaldehyde-oxime hydro-lyase, EC 4.99.1.7
   (Z)-Phenylacetaldehyde oxime <=> H2O + Benzyl cyanide  (cytosol_0)
   Genes: fig_6666666_901742_peg_3479 or fig_6666666_901742_peg_259
2. (5-Glutamyl)-peptide:amino-acid 5-glutamyltransferase, EC 2.3.2.2
   L-3-Cyanoalanine + L-Glutamate <=> H2O + gamma-Glutamyl-beta-cyanoalanine  (cytosol_0)
   Genes: fig_6666666_901742_peg_3490 or fig_6666666_901742_peg_160 or fig_6666666_901742_peg_1371
Subsystem: Cyanoamino acid metabolism

1. L Aspartate 4 semialdehyde hydro lyase adding pyruvate and cyclizing, EC 4.2.1.52
   Pyruvate + L-Aspartate4-semialdehyde => Dihydrodipicolinate + H+ + 2 H2O  (cytosol_0)
Subsystem: L-lysine biosynthesis I

1. glutathione gamma glutamylaminopeptidase, EC 2.3.2.2, 3.4.19.13
   GSH + H2O <=> Cys-Gly + L-Glutamate  (cytosol_0)
   Genes: fig_6666666_901742_peg_3490 or fig_6666666_901742_peg_160 or fig_6666666_901742_peg_1371
2. L cysteinylglycine dipeptidase, EC 3.4.11.1, 3.4.11.2, 3.4.11.23
   H2O + Cys-Gly <=> L-Cysteine + Glycine  (cytosol_0)
   Genes: fig_6666666_901742_peg_697 or fig_6666666_901742_peg_1002 or fig_6666666_901742_peg_3120
Subsystem: Glutathione metabolism

1. Guanosine aminohydrolase, EC 3.5.4.15
   H+ + H2O + Guanosine <=> NH3 + Xanthosine  (cytosol_0)
   Genes: fig_6666666_901742_peg_581
Subsystem: superpathway of purines degradation in plants

1. geranylgeranyl diphosphate isopentenyl diphosphate transtransferase, EC 2.5.1.81
   Isopentenyldiphosphate + Geranylgeranyl diphosphate => pendp + PPi  (cytosol_0)
   Genes: fig_6666666_901742_peg_3538
Subsystem: ophiobolin F biosynthesis

1. rxn03921, EC 1.2.1.-
   H2O + 1-Hydroxy-2-naphthaldehyde + NAD <=> 2 H+ + NADH + 1-Hydroxy-2-naphthoate  (cytosol_0)
   Genes: fig_6666666_901742_peg_1981
2. 2 formylbenzoate NAD plus oxidoreductase, EC 1.2.1.78
   H2O + o-Formylbenzoic acid + NAD <=> 2 H+ + NADH + Phthalate  (cytosol_0)
   Genes: fig_6666666_901742_peg_1981
Subsystem: Polycyclic aromatic hydrocarbon degradation

1. acetyl CoA phosphate acetyltransferase, EC 2.3.1.8
   H+ + Acetyl-CoA + Phosphate <=> CoA + Acetylphosphate  (cytosol_0)
   Genes: fig_6666666_901742_peg_1199 or fig_6666666_901742_peg_926 or fig_6666666_901742_peg_3151
2. ATP:acetate phosphotransferase, EC 2.7.2.1, 2.7.2.15
   H+ + Acetate + ATP <=> Acetylphosphate + ADP  (cytosol_0)
   Genes: fig_6666666_901742_peg_190
Subsystem: Taurine and hypotaurine metabolism

1. ATP:lipoate adenylyltransferase, EC 2.7.7.63
   H+ + ATP + Lipoate <=> PPi + Lipoyl-AMP  (cytosol_0)
   Genes: fig_6666666_901742_peg_1027
Subsystem: Lipoic acid metabolism

1. Succinate:(acceptor) oxidoreductase, EC 1.3.99.1
   Fumarate + FADH2 => Succinate + FAD  (cytosol_0)
   Genes: fig_6666666_901742_peg_1633 or fig_6666666_901742_peg_2744 or fig_6666666_901742_peg_40 or fig_6666666_901742_peg_1918 or fig_6666666_901742_peg_2916
Subsystem: Carbon fixation pathways in prokaryotes

1. diphosphate phosphohydrolase, EC 3.6.1.1
   H2O + PPi => 2 H+ + 2 Phosphate  (cytosol_0)
   Genes: fig_6666666_901742_peg_1014 or fig_6666666_901742_peg_3172
Subsystem: (aminomethyl)phosphonate degradation

1. Phosphoenolpyruvate:glycerone phosphotransferase, EC 2.7.1.121
   Glycerone + Phosphoenolpyruvate <=> Pyruvate + Glycerone-phosphate  (cytosol_0)
   Genes: fig_6666666_901742_peg_1055 or fig_6666666_901742_peg_1054
Subsystem: glycerol degradation V

1. UDP galactose:undecaprenyl-phosphate galactose phosphotransferase, EC 2.7.8.6
   Undecaprenylphosphate + UDP-galactose <=> UMP + alpha-D-Galactosyl-diphosphoundecaprenol  (cytosol_0)
   Genes: fig_6666666_901742_peg_2443
Subsystem: succinoglycan biosynthesis

1. 5 fluorouridine monophosphate diphosphate phospho alpha D ribosyl transferase, EC 2.4.2.10
   5-FU + PRPP <=> PPi + 5-Fluorouridine monophosphate  (cytosol_0)
   Genes: fig_6666666_901742_peg_3493
2. 5'-deoxy-5-fluorocytidine aminohydrolase, EC 3.5.4.5
   H+ + H2O + 5'-Deoxy-5-fluorocytidine <=> Doxifluridine + NH3  (cytosol_0)
   Genes: fig_6666666_901742_peg_1509
Subsystem: Drug metabolism - other enzymes

1. 1D myo Inositol 3 phosphate phosphohydrolase, EC 3.1.3.25
   H2O + Inositol 3-phosphate => H+ + Phosphate + L-Inositol  (cytosol_0)
   Genes: fig_6666666_901742_peg_2003
Subsystem: Streptomycin biosynthesis

1. 3beta-Hydroxyandrost-5-en-17-one 3-sulfate sulfohydrolase, EC 3.1.6.2
   H2O + Dehydroepiandrosterone sulfate <=> H+ + Sulfate + DHA  (cytosol_0)
   Genes: fig_6666666_901742_peg_3207 or fig_6666666_901742_peg_3206 or fig_6666666_901742_peg_1904
Subsystem: Steroid hormone biosynthesis

1. N D 1 carboxyethyl beta alanine NAD plus oxidoreductase beta alanine forming, EC 1.5.1.26
   H2O + beta-Alanopine + NAD <=> H+ + NADH + Pyruvate + beta-Alanine  (cytosol_0)
   Genes: fig_6666666_901742_peg_22 or fig_6666666_901742_peg_2530
Subsystem: pyruvate fermentation to opines

1. acetaldehyde:NAD+ oxidoreductase (CoA-acetylating), EC 1.2.1.10
   CoA + Acetaldehyde + NAD <=> H+ + NADH + Acetyl-CoA  (cytosol_0)
   Genes: fig_6666666_901742_peg_2527
2. L-Phenylalanine:2-oxoglutarate aminotransferase, EC 2.6.1.1, 2.6.1.5, 2.6.1.57
   2-Oxoglutarate + L-Phenylalanine <=> Phenylpyruvate + L-Glutamate  (cytosol_0)
   Genes: fig_6666666_901742_peg_586 or fig_6666666_901742_peg_2044
Subsystem: Phenylalanine metabolism

1. fumarate reductase complex ie FRD involved in anaerobic respiration repressed in aerobic respiration, EC 1.3.5.1, 1.3.99.1
   Succinate + Ubiquinone-8 <=> Ubiquinol-8 + Fumarate  (cytosol_0)
   Genes: fig_6666666_901742_peg_1633 and fig_6666666_901742_peg_2744 and fig_6666666_901742_peg_40 and fig_6666666_901742_peg_1918 and fig_6666666_901742_peg_2916
Subsystem: aerobic respiration I (cytochrome c)

1. UDP N acetyl D mannosamine N acetyl beta D glucosaminyldiphosphoundecaprenol beta 1 4 N acetylmannosaminyltransferase, EC 2.4.1.187
   UDP-N-acetyl-D-mannosamine + Undecaprenyl diphospho N-acetyl-glucosamine => UDP + N-Acetyl-beta-D-mannosaminyl-1,4-N-acetyl-D- glucosaminyldiphosphoundecaprenol  (cytosol_0)
Subsystem: poly(ribitol phosphate) wall teichoic acid biosynthesis I (B. subtilis)

1. Reaction Added from: gene association: original name:3-Phospho-5-adenylyl sulfate 3-phosphohydrolase added from:Erysipelotrichaceae_SEED_model, EC 3.1.3.7
   3-phosphoadenylylsulfate + H2O <=> H+ + APS + Phosphate  (cytosol_0)
2. Methanethiol:oxygen oxidoreductase, EC 1.8.3.4
   Formaldehyde + H2S + H2O2 => MTTL + O2 + H2O  (cytosol_0)
Subsystem: Sulfur metabolism

1. F1 ATPase, EC 3.6.3.14, 7.1.2.2
   4 H+ [extracellular_0] + Phosphate [cytosol_0] + ADP [cytosol_0] <=> 3 H+ [cytosol_0] + H2O [cytosol_0] + ATP [cytosol_0]
   Genes: fig_6666666_901742_peg_1316 and fig_6666666_901742_peg_1317 and fig_6666666_901742_peg_1320 and fig_6666666_901742_peg_1318 and fig_6666666_901742_peg_1319
Subsystem: ATP biosynthesis

1. S adenosyl L methionine S adenosyl L methionine 3 amino 3 carboxypropyltransferase, EC 2.5.1.43
   3 S-Adenosyl-L-methionine <=> 4 H+ + 3 5-Methylthioadenosine + Nicotianamine  (cytosol_0)
   Genes: fig_6666666_901742_peg_3458
Subsystem: 2'-deoxymugineic acid phytosiderophore biosynthesis

1. rxn11040, EC 1.1.1.343, 1.1.1.44
   NAD + 6-Phospho-D-gluconate <=> CO2 + NADH + D-Ribulose5-phosphate  (cytosol_0)
   Genes: fig_6666666_901742_peg_2103
Subsystem: heterolactic fermentation

1. cis-2-Methyl-5-isopropylhexa-2,5-dienal dehydrogenase, EC 1.2.1.-
   H2O + cis-2-Methyl-5-isopropylhexa-2,5-dienal + NAD <=> 2 H+ + cis-2-Methyl-5-isopropylhexa-2,5-dienoic acid + NADH  (cytosol_0)
   Genes: fig_6666666_901742_peg_1981
2. trans-2-Methyl-5-isopropylhexa-2,5-dienal dehydrogenase, EC 1.2.1.-
   H2O + NAD + trans-2-Methyl-5-isopropylhexa-2,5-dienal <=> 2 H+ + NADH + trans-2-Methyl-5-isopropylhexa-2,5-dienoic acid  (cytosol_0)
   Genes: fig_6666666_901742_peg_1981
Subsystem: Limonene and pinene degradation

1. D Galactosyl N acetyl D galactosaminyl N acetylneuraminyl D galactosyl D glucosylceramide galactohydrolase, EC 3.2.1.23
   GM1 + H2O <=> Galactose + GM2  (cytosol_0)
   Genes: fig_6666666_901742_peg_1048
2. CMP N acetylneuraminate alpha N acetylneuraminyl 2 3 beta D galactoside alpha 2 8 N acetylneuraminyltransferase, EC 2.4.99.8
   CMP-N-acetylneuraminate + GM3 <=> GD3 + CMP  (cytosol_0)
   Genes: fig_6666666_901742_peg_137
Subsystem: Glycosphingolipid biosynthesis - ganglio series

1. rxn07261, EC 2.7.8.1
   H+ + Plasmenylethanolamine + CMP <=> CDPethanolamine + 1-Alkenyl-2-acylglycerol  (cytosol_0)
   Genes: fig_6666666_901742_peg_3398
2. CDPethanolamine 1 alkyl 2 acylglycerol ethanolaminephosphotransferase, EC 2.7.8.1
   CDPethanolamine + 1-Alkyl-2-acylglycerol <=> H+ + 1-Alkyl-2-acylglycerophosphoethanolamine + CMP  (cytosol_0)
   Genes: fig_6666666_901742_peg_3398
Subsystem: Ether lipid metabolism

1. 4-Carboxymuconolactone carboxy-lyase, EC 4.1.1.44
   H+ + 4-Carboxymuconolactone => CO2 + 3-oxoadipate-enol-lactone  (cytosol_0)
   Genes: fig_6666666_901742_peg_2438 or fig_6666666_901742_peg_2027 or fig_6666666_901742_peg_1693 or fig_6666666_901742_peg_525 or fig_6666666_901742_peg_526
Subsystem: Benzoate degradation

1. 3,4-Dihydroxyphenylethyleneglycol:NAD+ oxidoreductase, EC 1.1.1.1
   3,4-Dihydroxyphenylethyleneglycol + NAD <=> 3,4-Dihydroxymandelaldehyde + H+ + NADH  (cytosol_0)
   Genes: fig_6666666_901742_peg_2527 or fig_6666666_901742_peg_1521 or fig_6666666_901742_peg_1830 or fig_6666666_901742_peg_2420 or fig_6666666_901742_peg_959
Subsystem: Tyrosine metabolism

1. S-Adenosyl-L-methionine:zymosterol C-methyltransferase, EC 2.1.1.41
   S-Adenosyl-L-methionine + Zymosterol <=> H+ + S-Adenosyl-homocysteine + Fecosterol  (cytosol_0)
   Genes: fig_6666666_901742_peg_21
2. rxn07312, EC 2.1.1.41
   Cycloartenol + S-Adenosyl-L-methionine <=> H+ + S-Adenosyl-homocysteine + 24-Methylenecycloartanol  (cytosol_0)
   Genes: fig_6666666_901742_peg_21
Subsystem: Steroid biosynthesis

1. fatty-acyl-ACP hydrolase, EC 3.1.2.14
   H+ + ACP + ocdca => H2O + Octadecanoyl-ACP  (cytosol_0)
2. FabH, EC 2.3.1.180
   CO2 + CoA + Acetoacetyl-ACP => H+ + Malonyl-acyl-carrierprotein- + Acetyl-CoA  (cytosol_0)
Subsystem: Fatty acid biosynthesis

1. 3-Ketolactose galactohydrolase, EC 3.2.1.23
   H2O + 3-Ketolactose <=> 3-Keto-beta-D-galactose + beta-D-Glucose  (cytosol_0)
   Genes: fig_6666666_901742_peg_1048
Subsystem: lactose degradation II

1. 4-Nitrophenyl phosphate phosphohydrolase, EC 3.1.3.1, 3.1.3.2, 3.1.3.41
   H2O + 4-Nitrophenyl phosphate => H+ + Phosphate + PNP  (cytosol_0)
   Genes: fig_6666666_901742_peg_2508
Subsystem: Aminobenzoate degradation

1. S Adenosyl L methionine 16 methoxy 2 3 dihydro 3 hydroxytabersonine N methyltransferase, EC 2.1.1.99
   16-Methoxy-2,3-dihydro-3-hydroxytabersonine + S-Adenosyl-L-methionine <=> H+ + S-Adenosyl-homocysteine + Deacetoxyvindoline  (cytosol_0)
   Genes: fig_6666666_901742_peg_570
Subsystem: Indole alkaloid biosynthesis

1. ketol-acid reductoisomerase (2-Acetolactate), EC 1.1.1.86
   H+ + NADPH + 2-Aceto-2-hydroxybutanoate => NADP + 2,3-Dihydroxy-3-methylvalerate  (cytosol_0)
Subsystem: superpathway of branched chain amino acid biosynthesis

1. dimethylallyl-diphosphate:leachianone-G 2''-dimethylallyltransferase, EC 2.5.1.71
   DMAPP + Leachianone G <=> Sophoraflavanone G + PPi  (cytosol_0)
   Genes: fig_6666666_901742_peg_2672
Subsystem: sophoraflavanone G biosynthesis

1. CTP:N-methylethanolamine-phosphate cytidylyltransferase, EC 2.7.7.57
   N-Methylethanolamine phosphate + CTP <=> PPi + CDP-N-methylethanolamine  (cytosol_0)
   Genes: fig_6666666_901742_peg_1256
Subsystem: superpathway of phospholipid biosynthesis II (plants)

1. Trichloroethanol:NAD+ oxidoreductase, EC 1.1.1.1
   H+ + NADH + Chloral hydrate <=> Trichloroethanol + H2O + NAD  (cytosol_0)
   Genes: fig_6666666_901742_peg_2527 or fig_6666666_901742_peg_1521 or fig_6666666_901742_peg_1830 or fig_6666666_901742_peg_2420 or fig_6666666_901742_peg_959
Subsystem: Metabolism of xenobiotics by cytochrome P450

1. acetyl CoA acetoacetyl CoA C acetyltransferase thioester hydrolysing carboxymethyl forming, EC 2.3.3.10, 4.1.3.5
   H2O + Acetyl-CoA + Acetoacetyl-CoA => H+ + CoA + HMG-CoA  (cytosol_0)
Subsystem: Synthesis and degradation of ketone bodies

1. sucrose sucrose 1 beta D fructosyltransferase, EC 2.4.1.99
   2 Sucrose <=> 1F-beta-D-Fructosylsucrose + D-Glucose  (cytosol_0)
   Genes: fig_6666666_901742_peg_3077
Subsystem: fructan biosynthesis

1. CTP:ethanolamine-phosphate cytidylyltransferase, EC 2.7.7.14
   H+ + Ciliatine + CTP <=> PPi + CMPciliatine  (cytosol_0)
   Genes: fig_6666666_901742_peg_362
Subsystem: Phosphonate and phosphinate metabolism

1. D-Arabinonate hydro-lyase, EC 4.2.1.5
   D-Arabinonate <=> H2O + 2-Dehydro-3-deoxy-D-xylonate  (cytosol_0)
   Genes: fig_6666666_901742_peg_798
Subsystem: superpathway of pentose and pentitol degradation

1. Choline sulfate sulfohydrolase, EC 3.1.6.6
   H2O + Choline sulfate => H+ + Sulfate + Choline  (cytosol_0)
   Genes: fig_6666666_901742_peg_3207 or fig_6666666_901742_peg_3206 or fig_6666666_901742_peg_1904
Subsystem: choline-O-sulfate degradation

1. rxn02604, EC 3.2.1.119
   Vicianose + Mandelonitrile <=> H2O + (R)-Vicianin  (cytosol_0)
   Genes: fig_6666666_901742_peg_1468 or fig_6666666_901742_peg_1042
Subsystem: vicianin bioactivation

1. UDP N acetyl D glucosamine undecaprenyl phosphate N acetyl D glucosamine phosphotransferase, EC 2.7.8.33
   Undecaprenylphosphate + UDP-N-acetylglucosamine => UMP + Undecaprenyl diphospho N-acetyl-glucosamine  (cytosol_0)
Subsystem: enterobacterial common antigen biosynthesis

1. ATP 3 dephospho CoA 5 triphosphoribosyltransferase, EC 2.4.2.52, 2.7.8.25
   ATP + Dephospho-CoA <=> 2'-(5''-triphosphoribosyl)-3'-dephospho-CoA + Adenine  (cytosol_0)
   Genes: fig_6666666_901742_peg_1326
Subsystem: citrate lyase activation

1. 2E 6E farnesyl diphosphate lyase 3E 6E alpha farnesene forming, EC 4.2.3.46
   Farnesyldiphosphate <=> PPi + alpha-Farnesene  (cytosol_0)
   Genes: fig_6666666_901742_peg_2059
Subsystem: Sesquiterpenoid and triterpenoid biosynthesis

1. Farnesyl diphosphate Isopentenyl diphosphate farnesyl cistransferase, EC 2.5.1.-
   Isopentenyldiphosphate + Farnesyldiphosphate => trans,trans,cis-Geranylgeranyl diphosphate + PPi  (cytosol_0)
   Genes: fig_6666666_901742_peg_202
Subsystem: rubber biosynthesis

1. D glucose 6 phosphate NADP plus 1 oxidoreductase, EC 1.1.1.363, 1.1.1.49
   NADP + D-glucose-6-phosphate <=> H+ + 6-phospho-D-glucono-1-5-lactone + NADPH  (cytosol_0)
   Genes: fig_6666666_901742_peg_3171
Subsystem: pentose phosphate pathway (oxidative branch) I

1. rxn04658, EC 1.2.1.-
   NADPH + N2-Acetyl-L-aminoadipyl-delta-phosphate => N2-Acetyl-L-aminoadipate semialdehyde + NADP + Phosphate  (cytosol_0)
   Genes: fig_6666666_901742_peg_1981
Subsystem: L-lysine biosynthesis V

1. rxn03762, EC 2.5.1.66
   Glyceraldehyde3-phosphate + L-Arginine <=> 2 H+ + L-N2-(2-Carboxyethyl)arginine + Phosphate  (cytosol_0)
   Genes: fig_6666666_901742_peg_2120
Subsystem: Clavulanic acid biosynthesis